One subsystem of EMBL GEMs Helicobacter macacae MIT 99 5501, a genome-scale metabolic model of Helicobacter macacae MIT 99 5501: 3 reactions and 3 genes.
The model file names no subsystems; reactions are grouped by the subsystem or pathway that their identifiers have in BiGG, VMH, KEGG or MetaCyc, so a group may be only a fragment of its pathway.

1. Inorganic diphosphatase, EC 3.6.1.1
   H2O + Diphosphate => H+ + 2 Phosphate  (cytosol)
   Genes: WP_023928619.1 or WP_034561728.1

2. Inorganic triphosphatase, EC 3.6.1.25
   H2O + Inorganic triphosphate => H+ + Phosphate + Diphosphate  (cytosol)
   Genes: WP_034561728.1

3. Phosphoenolpyruvate carboxylase, EC 4.1.1.31
   CO2 + H2O + Phosphoenolpyruvate => H+ + Oxaloacetate + Phosphate  (cytosol)
   Genes: WP_023928037.1

Subsystem: Anaplerotic Reactions